De Novo Triacylglycerol Biosynthesis TG(18:1(9Z)/20:5(5Z,8Z,11Z,14Z,17Z)/18:2(9Z,12Z)) (SMP0022520, PW023395)

Organism: Homo sapiens
Category: Metabolite Pathway / Metabolic

Description
A triglyceride (TG, triacylglycerol, TAG, or triacylglyceride) is an ester derived from glycerol and three fatty acids. Triglycerides are the main constituents of body fat in humans and other animals, as well as vegetable fat. They are also present in the blood to enable the bidirectional transference of adipose fat and blood glucose from the liver, and are a major component of human skin oils. (Wikipedia) De novo biosynthesis of triglycerides is also known as the phosphatidic acid pathway, and it is mainly associated with the liver and adipose tissue. All membrane-localized enzymes are coloured dark green in the image. First, dihydroxyacetone phosphate (or glycerone phosphate) from glycolysis is used by the cytosolic enzyme glycerol-3-phosphate dehydrogenase [NAD(+)] to synthesize sn-glycerol 3-phosphate. Second, the mitochondrial outer membrane enzyme glycerol-3-phosphate acyltransferase esterifies an acyl-group to the sn-1 position of sn-glycerol 3-phosphate to form 1-acyl-sn-glycerol 3-phosphate (lysophosphatidic acid or LPA). The next three steps are localized to the endoplasmic reticulum membrane. The enzyme 1-acyl-sn-glycerol-3-phosphate acyltransferase converts LPA into phosphatidic acid (1,2-diacyl-sn-glycerol 3-phosphate) by esterifying an acyl-group to the sn-2 position of the glycerol backbone. Next, magnesium-dependent phosphatidate phosphatase catalyzes the conversion of phosphatidic acid into diacylglycerol. Last, the enzyme diacylglycerol O-acyltransferase synthesizes triacylglycerol from diacylglycerol and a fatty acyl-CoA.

Steps
1. NADH + Dihydroxyacetone phosphate + Hydrogen Ion => NAD + Glycerol 3-phosphate; enzyme: Glycerol-3-phosphate dehydrogenase [NAD(+)], cytoplasmic (GPD1)
2. Oleoyl-CoA + Glycerol 3-phosphate => Coenzyme A + LPA(18:1(9Z)/0:0); enzyme: Glycerol-3-phosphate acyltransferase 1, mitochondrial (GPAM)
3. Eicosapentaenoyl-CoA + LPA(18:1(9Z)/0:0) => Coenzyme A + PA(18:1(9Z)/20:5(5Z,8Z,11Z,14Z,17Z)); enzyme: 1-acyl-sn-glycerol-3-phosphate acyltransferase alpha (AGPAT1)
4. PA(18:1(9Z)/20:5(5Z,8Z,11Z,14Z,17Z)) + Water => DG(18:1(9Z)/20:5(5Z,8Z,11Z,14Z,17Z)/0:0) + Phosphate; enzyme: Phosphatidate phosphatase LPIN1 (LPIN1)
5. Linoleoyl-CoA + DG(18:1(9Z)/20:5(5Z,8Z,11Z,14Z,17Z)/0:0) => Coenzyme A + TG(18:1(9Z)/20:5(5Z,8Z,11Z,14Z,17Z)/18:2(9Z,12Z)); enzyme: Diacylglycerol O-acyltransferase 1 (DGAT1)

Linked pathways
Glycolysis via Dihydroxyacetone phosphate

Proteins
1-acyl-sn-glycerol-3-phosphate acyltransferase alpha (AGPAT1, Q99943); Diacylglycerol O-acyltransferase 1 (DGAT1, O75907); Glycerol-3-phosphate acyltransferase 1, mitochondrial (GPAM, Q9HCL2); Glycerol-3-phosphate dehydrogenase [NAD(+)], cytoplasmic (GPD1, P21695); Phosphatidate phosphatase LPIN1 (LPIN1, Q14693)

Metabolites
Coenzyme A; DG(18:1(9Z)/20:5(5Z,8Z,11Z,14Z,17Z)/0:0); Dihydroxyacetone phosphate; Eicosapentaenoyl-CoA; Glycerol 3-phosphate; Hydrogen Ion; LPA(18:1(9Z)/0:0); Linoleoyl-CoA; NAD; NADH; Oleoyl-CoA; PA(18:1(9Z)/20:5(5Z,8Z,11Z,14Z,17Z)); Phosphate; TG(18:1(9Z)/20:5(5Z,8Z,11Z,14Z,17Z)/18:2(9Z,12Z)); Water

References
PMID 18238778, PMID 21873652, PMID 16214399, PMID 8944226, PMID 24549054, PMID 7772607, PMID 14702039, PMID 17974005